Fatty acid biosynthesis in Yarrowia lipolytica
Subsystem of v4.1.2 (Halion1/dFBA-Y.lipo), a genome-scale metabolic model of Yarrowia lipolytica. It holds 32 reactions and 15 genes.

- acetyl-CoA + ATP + bicarbonate -> ADP + H+ + phosphate + malonyl-CoA in the mitochondrion. acetyl-Coa carboxylase (EC 6.3.4.14, 6.4.1.2), encoded by YALI0C11407g. PMID 14761959. KEGG R00742. Reaction included due to bidirectional BLAST with S. cerevisiae gene, added by getModelFromHomology
- ACP1 + malonyl-CoA <-> carboxyacetyl-ACP + coenzyme A in the mitochondrion. malonyl-CoA-ACP transacylase (EC 2.3.1.39), encoded by (YALI0F30679g and YALI0A19096g and YALI0C19624g and YALI0D14850g) or (YALI0D24629g and YALI0F29975g and YALI0E18590g). PMID 15387819. KEGG R01626. Reaction curated in iYali4.0
- acetyl-ACP + carboxyacetyl-ACP + H+ -> carbon dioxide + ACP1 + acetoacetyl-ACP in the mitochondrion. B-ketoacyl-ACP synthase (acetoacetyl-ACP) (EC 2.3.1.41), encoded by (YALI0F30679g and YALI0D14850g) or (YALI0F30679g and YALI0D24629g). PMID 8412701. Reaction included due to orthology and bidirectional BLAST with S. cerevisiae gene, added by getModelFromHomology, manual curated grRules
- H+ + NADPH + acetoacetyl-ACP -> NADP(+) + 3-hydroxybutanoyl-ACP in the mitochondrion. 3-oxoacyl-ACP reductase (3-hydroxybutanoyl-ACP) (EC 1.1.1.100), encoded by YALI0C19965g or YALI0D05929g or YALI0F29975g. PMID 9388293. Reaction included due to orthology with S. cerevisiae gene, added by getModelFromHomology
- carboxyacetyl-ACP + H+ + butanoyl-ACP -> carbon dioxide + ACP1 + 3-oxo-hexanoyl-ACP in the mitochondrion. B-ketoacyl-ACP synthase (3-oxo-hexanoyl-ACP) (EC 2.3.1.41), encoded by (YALI0F30679g and YALI0D14850g) or (YALI0F30679g and YALI0D24629g). PMID 8412701. Reaction included due to orthology and bidirectional BLAST with S. cerevisiae gene, added by getModelFromHomology, manual curated grRules
- H+ + NADPH + 3-oxo-hexanoyl-ACP -> NADP(+) + 3-hydroxyhexanoyl-ACP in the mitochondrion. 3-oxoacyl-ACP reductase (3-hydroxyhexanoyl-ACP) (EC 1.1.1.100), encoded by YALI0C19965g or YALI0D05929g or YALI0F29975g. PMID 9388293. Reaction included due to orthology with S. cerevisiae gene, added by getModelFromHomology
- carboxyacetyl-ACP + H+ + hexanoyl-ACP -> carbon dioxide + ACP1 + 3-oxo-octanoyl-ACP in the mitochondrion. B-ketoacyl-ACP synthase (3-oxo-octanoyl-ACP) (EC 2.3.1.41), encoded by (YALI0F30679g and YALI0D14850g) or (YALI0F30679g and YALI0D24629g). PMID 8412701. Reaction included due to orthology and bidirectional BLAST with S. cerevisiae gene, added by getModelFromHomology, manual curated grRules
- H+ + NADPH + 3-oxo-octanoyl-ACP -> NADP(+) + 3-hydroxyoctanoyl-ACP in the mitochondrion. 3-oxoacyl-ACP reductase (3-hydroxyoctanoyl-ACP) (EC 1.1.1.100), encoded by YALI0C19965g or YALI0D05929g or YALI0F29975g. PMID 9388293. Reaction included due to orthology with S. cerevisiae gene, added by getModelFromHomology
- acetyl-CoA + ATP + bicarbonate -> ADP + H+ + malonyl-CoA + phosphate in the cytoplasm. acetyl-CoA carboxylase, reaction (EC 6.3.4.14), encoded by YALI0E30591g and YALI0C11407g. KEGG R00742. Reaction included due to orthology and bidirectional BLAST with S. cerevisiae gene, added by getModelFromHomology
- acetyl-CoA + 21 H+ + 7 malonyl-CoA + 14 NADPH -> 7 carbon dioxide + 7 coenzyme A + 7 H2O + 14 NADP(+) + palmitoyl-CoA in the cytoplasm. fatty-acyl-CoA synthase (n-C16:0CoA) (EC 2.3.1.86), encoded by YALI0B15059g and YALI0B19382g. PMID 22345606. Reaction included due to orthology and bidirectional BLAST with S. cerevisiae gene, added by getModelFromHomology
- acetyl-CoA + 24 H+ + 8 malonyl-CoA + 16 NADPH -> 8 carbon dioxide + 8 coenzyme A + 8 H2O + 16 NADP(+) + stearoyl-CoA in the cytoplasm. fatty-acyl-CoA synthase (n-C18:0CoA) (EC 2.3.1.86), encoded by YALI0B15059g and YALI0B19382g. PMID 22345606. Reaction included due to orthology and bidirectional BLAST with S. cerevisiae gene, added by getModelFromHomology
- ATP + coenzyme A + decanoate <-> AMP + decanoyl-CoA + diphosphate in the peroxisome. fatty-acid--CoA ligase (decanoate) (EC 6.2.1.3), encoded by YALI0E16016g. Reaction included due to orthology with S. cerevisiae gene
- ATP + coenzyme A + laurate <-> AMP + lauroyl-CoA + diphosphate in the peroxisome. fatty-acid--CoA ligase (dodecanoate) (EC 6.2.1.3), encoded by YALI0E16016g. Reaction included due to orthology with S. cerevisiae gene
- ATP + coenzyme A + palmitate <-> AMP + palmitoyl-CoA + diphosphate in the peroxisome. fatty-acid--CoA ligase (hexadecanoate) (EC 6.2.1.3), encoded by YALI0E16016g. KEGG R01280. Reaction included due to orthology with S. cerevisiae gene
- ATP + coenzyme A + octanoate <-> AMP + octanoyl-CoA + diphosphate in the peroxisome. fatty-acid--CoA ligase (octanoate) (EC 6.2.1.3), encoded by YALI0E16016g. Reaction included due to orthology with S. cerevisiae gene
- ATP + coenzyme A + myristate <-> AMP + myristoyl-CoA + diphosphate in the peroxisome. fatty-acid--CoA ligase (tetradecanoate) (EC 6.2.1.3), encoded by YALI0E16016g. Reaction included due to orthology with S. cerevisiae gene
- coenzyme A + ATP + laurate <-> lauroyl-CoA + AMP + diphosphate in the endoplasmic reticulum membrane. fatty-acid--CoA ligase (dodecanoate), ER membrane (EC 6.2.1.3), encoded by YALI0D17864g. PMID 22345606. Reaction included due to orthology and bidirectional BLAST with S. cerevisiae gene, added by getModelFromHomology
- coenzyme A + ATP + myristate <-> myristoyl-CoA + AMP + diphosphate in the endoplasmic reticulum membrane. fatty-acid--CoA ligase (tetradecanoate), ER membrane (EC 6.2.1.3), encoded by YALI0D17864g. PMID 22345606. Reaction included due to orthology and bidirectional BLAST with S. cerevisiae gene, added by getModelFromHomology
- coenzyme A + ATP + palmitate <-> palmitoyl-CoA + AMP + diphosphate in the endoplasmic reticulum membrane. fatty-acid--CoA ligase (hexadecanoate), ER membrane (EC 6.2.1.3), encoded by YALI0D17864g. PMID 22345606. Reaction included due to orthology and bidirectional BLAST with S. cerevisiae gene, added by getModelFromHomology
- coenzyme A + ATP + palmitoleate <-> palmitoleoyl-CoA + AMP + diphosphate in the endoplasmic reticulum membrane. fatty-acid--CoA ligase (hexadecenoate), ER membrane (EC 6.2.1.3), encoded by YALI0D17864g. PMID 22345606. Reaction included due to orthology and bidirectional BLAST with S. cerevisiae gene, added by getModelFromHomology
- coenzyme A + ATP + stearate <-> stearoyl-CoA + AMP + diphosphate in the endoplasmic reticulum membrane. fatty-acid--CoA ligase (octadecanoate), ER membrane (EC 6.2.1.3), encoded by YALI0D17864g. PMID 22345606. Reaction included due to orthology and bidirectional BLAST with S. cerevisiae gene, added by getModelFromHomology
- coenzyme A + ATP + oleate <-> oleoyl-CoA + AMP + diphosphate in the endoplasmic reticulum membrane. fatty-acid--CoA ligase (octadecenoate), ER membrane (EC 6.2.1.3), encoded by YALI0D17864g. PMID 22345606. Reaction included due to orthology and bidirectional BLAST with S. cerevisiae gene, added by getModelFromHomology
- coenzyme A + ATP + laurate <-> diphosphate + AMP + lauroyl-CoA in the lipid particle. fatty-acid--CoA ligase (dodecanoate), lipid particle (EC 6.2.1.3), encoded by YALI0D17864g. PMID 22345606. Reaction included due to orthology and bidirectional BLAST with S. cerevisiae gene, added by getModelFromHomology
- coenzyme A + ATP + myristate <-> diphosphate + AMP + myristoyl-CoA in the lipid particle. fatty-acid--CoA ligase (tetradecanoate), lipid particle (EC 6.2.1.3), encoded by YALI0D17864g. PMID 22345606. Reaction included due to orthology and bidirectional BLAST with S. cerevisiae gene, added by getModelFromHomology
- coenzyme A + ATP + palmitate <-> diphosphate + AMP + palmitoyl-CoA in the lipid particle. fatty-acid--CoA ligase (hexadecanoate), lipid particle (EC 6.2.1.3), encoded by YALI0D17864g. PMID 22345606. Reaction included due to orthology and bidirectional BLAST with S. cerevisiae gene, added by getModelFromHomology
- coenzyme A + ATP + palmitoleate <-> diphosphate + AMP + palmitoleoyl-CoA in the lipid particle. fatty-acid--CoA ligase (hexadecenoate), lipid particle (EC 6.2.1.3), encoded by YALI0D17864g. PMID 22345606. Reaction included due to orthology and bidirectional BLAST with S. cerevisiae gene, added by getModelFromHomology
- coenzyme A + ATP + stearate <-> diphosphate + AMP + stearoyl-CoA in the lipid particle. fatty-acid--CoA ligase (octadecanoate), lipid particle (EC 6.2.1.3), encoded by YALI0D17864g. PMID 22345606. Reaction included due to orthology and bidirectional BLAST with S. cerevisiae gene, added by getModelFromHomology
- coenzyme A + ATP + oleate <-> diphosphate + AMP + oleoyl-CoA in the lipid particle. fatty-acid--CoA ligase (octadecenoate), lipid particle (EC 6.2.1.3), encoded by YALI0D17864g. PMID 22345606. Reaction included due to orthology and bidirectional BLAST with S. cerevisiae gene, added by getModelFromHomology
- ATP + coenzyme A + arachidate <-> AMP + diphosphate + icosanoyl-CoA in the cell envelope. fatty-acid--CoA ligase (arachidate), cell envelope (EC 6.2.1.3), encoded by YALI0D17864g. PMID 22345606. Reaction included due to orthology and bidirectional BLAST with S. cerevisiae gene, added by getModelFromHomology
- ATP + coenzyme A + behenate <-> AMP + diphosphate + docosanoyl-CoA in the cell envelope. fatty-acid--CoA ligase (behenate), cell envelope (EC 6.2.1.3), encoded by YALI0D17864g. PMID 22345606. Reaction included due to orthology and bidirectional BLAST with S. cerevisiae gene, added by getModelFromHomology
- ATP + coenzyme A + lignoceric acid <-> AMP + diphosphate + tetracosanoyl-CoA in the cell envelope. fatty-acid--CoA ligase (lignoceric acid), cell envelope (EC 6.2.1.3), encoded by YALI0D17864g. PMID 22345606. Reaction included due to orthology and bidirectional BLAST with S. cerevisiae gene, added by getModelFromHomology
- ATP + coenzyme A + cerotic acid <-> AMP + diphosphate + hexacosanoyl-CoA in the cell envelope. fatty-acid--CoA ligase (cerotic acid), cell envelope (EC 6.2.1.3), encoded by YALI0D17864g. PMID 22345606. Reaction included due to orthology and bidirectional BLAST with S. cerevisiae gene, added by getModelFromHomology

Genes: YALI0C11407g, YALI0E30591g, YALI0E16016g, YALI0F30679g, YALI0A19096g, YALI0C19624g, YALI0D14850g, YALI0D24629g, YALI0F29975g, YALI0E18590g, YALI0B15059g, YALI0B19382g, YALI0C19965g, YALI0D05929g, YALI0D17864g